AGORA2 Staphylococcus aureus subsp aureus RN4220: Reactions with no subsystem
Organism: Staphylococcus aureus subsp aureus RN4220
15 reactions and 21 genes.

- ADP [cytosol] + 4 H+ [extracellular space] + phosphate [cytosol] → ATP [cytosol] + H2O [cytosol] + 3 H+ [cytosol]. ATP synthase (four protons for one ATP) (EC 3.6.3.14), encoded by GG5_RS0111820 and unknown gene and GG5_RS0111825 and GG5_RS0111815 and unknown genes and GG5_RS0111835 and GG5_RS0111830. MetaNetX MNXR81785.
- 2 H+ [cytosol] + 0.5 O2 [cytosol] + Ubiquinol-8 [cytosol] → H2O [cytosol] + 2 H+ [extracellular space] + Ubiquinone-8 [cytosol]. cytochrome oxidase bd (ubiquinol-8: 2 protons) (EC 1.10.3.14), encoded by 561307.5.2238_19.peg or 561307.5.2239.peg. MetaNetX MNXR55178.
- Hydrogen [cytosol] + 2 H+ [cytosol] + Ubiquinone-8 [cytosol] → 2 H+ [extracellular space] + Ubiquinol-8 [cytosol]. hydrogenase (ubiquinone-8: 2 protons) (EC 1.12.99.6), encoded by unknown genes and GG5_RS0112610. MetaNetX MNXR69266.
- H+ + NADH + Ubiquinone-8 → NAD+ + Ubiquinol-8 in the cytosol. NADH dehydrogenase (ubiquinone-8 ) (EC 1.6.5.3), encoded by (GG5_RS0100315 or GG5_RS0100300) or GG5_RS0104115. MetaNetX MNXR83430.
- 2 H+ [cytosol] + Nitrate [cytosol] + Ubiquinol-8 [cytosol] → H2O [cytosol] + 2 H+ [extracellular space] + Nitrite [cytosol] + Ubiquinone-8 [cytosol]. Nitrate reductase (Ubiquinol-8) (EC 1.7.99.4), encoded by 561307.5.1899_3.peg or 561307.5.1900_4.peg or 561307.5.1901_2.peg or 561307.5.1902_1.peg. MetaNetX MNXR55771.
- 5 H+ + 3 NADH + Nitrite → 2 H2O + 3 NAD+ + Ammonium in the cytosol. nitrite Reductase (NADH) (EC 1.7.1.15), encoded by 561307.5.1904_52.peg or 561307.5.1905_49.peg. MetaNetX MNXR83471.
- 5 H+ + 3 NADPH + Nitrite → 2 H2O + 3 NADP+ + Ammonium in the cytosol. Nitrite reductase (NADP) (EC 1.7.1.4), encoded by 561307.5.1904_52.peg or 561307.5.1905_49.peg. MetaNetX MNXR83472.
- 4 H+ [cytosol] + Menaquinol 8 [cytosol] + 0.5 O2 [cytosol] → H2O [cytosol] + 4 H+ [extracellular space] + Menaquinone 8 [cytosol]. Cytochrome oxidase, proton pump (Menaquinol) (EC 1.10.3.12), encoded by 561307.5.2263_12.peg or 561307.5.2264_11.peg or 561307.5.2265_9.peg or 561307.5.2266_10.peg.
- H+ + Menaquinone 8 + NADH → Menaquinol 8 + NAD+ in the cytosol. NADH dehydrogenase (menaquinone-8 & 0 protons) (EC 1.6.5.3), encoded by (GG5_RS0100315 or GG5_RS0100300) or GG5_RS0104115. MetaNetX MNXR83428.
- 2 H+ [cytosol] + Menaquinol 8 [cytosol] + 0.5 O2 [cytosol] → H2O [cytosol] + 2 H+ [extracellular space] + Menaquinone 8 [cytosol]. cytochrome oxidase bd (menaquinol-8: 2 protons) (EC 1.10.3.12), encoded by 561307.5.2238_19.peg or 561307.5.2239.peg. MetaNetX MNXR68616.
- 0.0079397 10-Formyltetrahydrofolate + 0.0079397 2-Demethylmenaquinone 8 + 0.0079397 5-Methyltetrahydrofolate + 0.0079397 acyl carrier protein + 0.0018061 Peptidoglycan polymer (n subunits) + 0.0079397 Adenosylcobalamin + 0.0018061 Anteisoheptadecanoyllipoteichoic acid (n=24), linked, unsubstituted + 0.0018061 Anteisoheptadecanoyllipoteichoic acid (n=24), linked, N-acetyl-D-glucosamine + 0.0018061 Anteisoheptadecanoyllipoteichoic acid (n=24), linked, D-alanine substituted + 0.0018061 Anteisoheptadecanoyllipoteichoic acid (n=24), linked, glucose substituted + 0.26756 L-alanine + 0.0079397 S-Adenosyl-L-methionine + 0.1934 L-arginine + 0.14833 L-asparagine + 0.14833 L-aspartate + 41.2914 ATP + 0.0079397 calcium(2+) + 0.0079397 Chloride + 0.0085871 cardiolipin (tetraoctadecanoyl, n-C18:0) + 0.0085871 cardiolipin (14-methyl-hexadecanoyl, anteiso-C17) + 0.0085871 cardiolipin (15-methyl-hexadecanoyl, iso-C17) + 0.0079397 CoA + 0.0079397 Co2+ + 0.026124 CTP + 0.0079397 Cu2+ + 0.056954 L-cysteine + 0.018089 dATP + 0.0087892 dCTP + 0.0087892 dGTP + DNA replication + 0.018089 dTTP + 0.0079397 FAD + 0.0079397 Fe2+ + 0.0079397 Fe3+ + 0.261 L-glutamine + 0.261 L-glutamate + 0.40933 Glycine + 0.0018061 glycerol teichoic acid (n=45), linked, unsubstituted + 0.0018061 glycerol teichoic acid (n=45), linked, D-ala substituted + 0.0018061 glycerol teichoic acid (n=45), linked, glucose substituted + 0.0079397 Reduced glutathione + 0.042403 GTP + 41.257 H+ + 0.081948 L-histidine + 0.0018061 Isoheptadecanoyllipoteichoic acid (n=24), linked, unsubstituted + 0.0018061 Isoheptadecanoyllipoteichoic acid (n=24), linked, N-acetyl-D-glucosamine + 0.0018061 Isoheptadecanoyllipoteichoic acid (n=24), linked, D-alanine substituted + 0.0018061 Isoheptadecanoyllipoteichoic acid (n=24), linked, glucose substituted + 0.27043 L-isoleucine + 0.0079397 potassium + 0.34746 L-leucine + 0.3237 L-lysine + 0.1135 L-methionine + 0.0079397 magnesium + 0.0079397 Mn2+ + 0.0079397 Menaquinone 8 + 0.0079397 NAD+ + 0.0079397 NADP+ + 0.0085871 phosphatidylethanolamine (dioctadecanoyl, n-C18:0) + 0.0085871 Phosphatidylethanolamine (14-methyl-hexadecanoyl, anteiso-C17) + 0.0085871 Phosphatidylethanolamine (15-methyl-hexadecanoyl, iso-C17) + 0.0085871 Phosphatidylglycerol (dioctadecanoyl, n-C18:0) + 0.0085871 Phosphatidylglycerol (14-methyl-hexadecanoyl, anteiso-C17) + 0.0085871 Phosphatidylglycerol (15-methyl-hexadecanoyl, iso-C17) + 0.17619 L-phenylalanine + 0.0079397 Protoheme + 0.16103 L-proline + Protein biosynthesis + 0.0079397 Putrescine + 0.0079397 Pyridoxal 5-phosphate + 0.0079397 Ubiquinone-8 + 0.0079397 Riboflavin + RNA transcription + 0.21675 L-serine + 0.0079397 Siroheme + 0.0079397 sulfate + 0.0079397 Spermidine + 0.0018061 Stearoyllipoteichoic acid (n=24), linked, unsubstituted + 0.0018061 Stearoyllipoteichoic acid (n=24), linked, N-acetyl-D-glucosamine + 0.0018061 Stearoyllipoteichoic acid (n=24), linked, D-alanine substituted + 0.0018061 Stearoyllipoteichoic acid (n=24), linked, glucose substituted + 0.0018061 minor teichoic acid (acetylgalactosamine glucose phosphate, n=30) + 0.001806 teichuronic acid (GlcA + GalNac, 45 repeating unit) + 0.0079397 5,6,7,8-Tetrahydrofolate + 0.0079397 Thiamine diphosphate + 0.18684 L-threonine + 0.054496 L-tryptophan + 0.11104 L-tyrosine + 0.0018061 Undecaprenyl diphosphate + 0.001806 UDP-D-glucuronate + 0.028225 UTP + 0.30772 L-valine + 0.0079397 Zinc → 0.0072242 Peptidoglycan polymer (n-1 subunits) + 41.257 ADP + 0.0079397 apoprotein + Produced biomass + 0.0079397 Cobinamide + 0.0079397 5,6-Dimethylbenzimidazole + 45.354 H2O + 41.2491 phosphate + 0.1849 Diphosphate in the cytosol. bio1, no gene assigned.
- 2 H+ [cytosol] + Menaquinol 8 [cytosol] + Nitrate [cytosol] → H2O [cytosol] + 2 H+ [extracellular space] + Menaquinone 8 [cytosol] + Nitrite [cytosol]. Nitrate reductase (Menaquinol-8) (EC 1.7.99.4), encoded by 561307.5.1899_3.peg or 561307.5.1900_4.peg or 561307.5.1901_2.peg or 561307.5.1902_1.peg. MetaNetX MNXR69545.
- H+ + Menaquinol 8 + Trimethylamine N-oxide → H2O + Menaquinone 8 + trimethylamine in the cytosol. Trimethylamine N-oxide reductase (menaquinol 8) (EC 1.6.6.9), no gene assigned. MetaNetX MNXR26708.
- 2-Demethylmenaquinone 8 + H+ + NADH → 2-Demethylmenaquinol 8 + NAD+ in the cytosol. NADH dehydrogenase (demethylmenaquinone-8 & 0 protons) (EC 1.6.5.3), encoded by (GG5_RS0100300 or GG5_RS0100315) or GG5_RS0104115. MetaNetX MNXR26765.
- 2-Demethylmenaquinol 8 + H+ + Trimethylamine N-oxide → 2-Demethylmenaquinone 8 + H2O + trimethylamine in the cytosol. Trimethylamine N-oxide reductase (demethylmenaquinol 8) (EC 1.6.6.9), no gene assigned. MetaNetX MNXR26771.

Genes: GG5_RS0111820, GG5_RS0111825, GG5_RS0111815, GG5_RS0111835, GG5_RS0111830, 561307.5.2263_12.peg, 561307.5.2264_11.peg, 561307.5.2265_9.peg, 561307.5.2266_10.peg, 561307.5.2238_19.peg, 561307.5.2239.peg, GG5_RS0112610, GG5_RS0100315, GG5_RS0100300, GG5_RS0104115, 561307.5.1899_3.peg, 561307.5.1900_4.peg, 561307.5.1901_2.peg, 561307.5.1902_1.peg, 561307.5.1904_52.peg, 561307.5.1905_49.peg